Path2Models BMID000000142247: Glycine, serine and threonine metabolism
Organism: Phaeobacter gallaeciensis (strain 2.10)
40 reactions and 58 genes.
The model assigns no subsystems; reactions are grouped by the KEGG pathway of their KEGG reaction, so a group may be only a fragment of its pathway. Arrows are two-way because the pipeline did not curate directions.

reaction | equation | compartment | EC | gene rule | PMID
ATP:L-aspartate 4-phosphotransferase | ATP + L-aspartate(1-) <-> 4-phosphonato-L-aspartic acid(2-) + ADP | intracellular | 2.7.2.4 | PGA2_c21460 | -
L-Aspartate-4-semialdehyde:NADP+ oxidoreductase (phosphorylating) | H(+) + 4-phosphonato-L-aspartic acid(2-) + NADPH <-> L-aspartate 4-semialdehyde + NADP(+) + phosphate | intracellular | 1.2.1.11 | PGA2_c01210 | -
L-Homoserine:NAD+ oxidoreductase | H(+) + NADH(2-) + L-aspartate 4-semialdehyde <-> L-homoserine zwitterion + NAD(+) | intracellular | 1.1.1.3 | PGA2_c08390 | -
L-homoserine:NADP+ oxidoreductase | H(+) + L-aspartate 4-semialdehyde + NADPH <-> L-homoserine zwitterion + NADP(+) | intracellular | 1.1.1.3 | PGA2_c08390 | -
D-Glycerate:NADP+ 2-oxidoreductase | H(+) + 3-hydroxypyruvate + NADPH <-> D-glycerate + NADP(+) | intracellular | 1.1.1.79, 1.1.1.81, 1.1.1.92 | PGA2_c01320 or PGA2_c24600 | -
D-Glycerate:NAD+ 2-oxidoreductase | H(+) + NADH(2-) + 3-hydroxypyruvate <-> D-glycerate + NAD(+) | intracellular | 1.1.1.26, 1.1.1.29, 1.1.1.79, 1.1.1.81 | PGA2_c01320 or PGA2_c24600 | -
3-Phospho-D-glycerate:NAD+ 2-oxidoreductase | H(+) + NADH(2-) + 3-phospho-hydroxypyruvate <-> 3-phospho-D-glycerate + NAD(+) | intracellular | 1.1.1.95 | PGA2_c34330 | -
2-Phospho-D-glycerate 2,3-phosphomutase | 3-phospho-D-glycerate <-> 2-phospho-D-glycerate | intracellular | 5.4.2.1, 5.4.2.4 | PGA2_239p1230 or PGA2_c02360 or PGA2_c03910 or PGA2_c19310 | -
L-threonine:NAD+ oxidoreductase | 2 H(+) + NADH(2-) + L-2-amino-3-oxobutanoate <-> L-threonine zwitterion + NAD(+) | intracellular | 1.1.1.103 | PGA2_c32530 | -
dihydrolipoylprotein:NAD+ oxidoreductase | H(+) + NADH(2-) + lipoylprotein <-> dihydrolipoylprotein + NAD(+) | intracellular | 1.8.1.4 | PGA2_95p350 or PGA2_c03140 or PGA2_c17190 | -
S-aminomethyldihydrolipoylprotein:(6S)-tetrahydrofolate aminomethyltransferase (ammonia-forming) | NH4(+) + dihydrolipoylprotein + (6R)-5,10-methylenetetrahydrofolate <-> (6S)-5,6,7,8-tetrahydrofolate + S(8)-aminomethyldihydrolipoylprotein | intracellular | 2.1.2.10 | PGA2_95p380 or PGA2_c11870 or PGA2_c22590 | -
glycine:lipoylprotein oxidoreductase (decarboxylating and acceptor-aminomethylating) | CO(2) + S(8)-aminomethyldihydrolipoylprotein <-> glycine + lipoylprotein | intracellular | 1.4.4.2 | PGA2_95p400 or PGA2_c05130 | -
L-Serine:glyoxylate aminotransferase | L-serine + glyoxylate <-> glycine + 3-hydroxypyruvate | intracellular | 2.6.1.45 | PGA2_c21960 or PGA2_c11870 or PGA2_c22590 | -
L-Allothreonine acetaldehyde-lyase | glycine + acetaldehyde <-> L-allothreonine zwitterion | intracellular | 4.1.2.48, 4.1.2.49, 4.1.2.5 | PGA2_c23010 or PGA2_c23480 | -
sarcosine:oxygen oxidoreductase (demethylating) | H2O + sarcosine + dioxygen <-> hydrogen peroxide + glycine + formaldehyde | intracellular | 1.5.3.1 | PGA2_239p1670 or PGA2_239p1680 or PGA2_239p1690 or PGA2_239p1700 or PGA2_c08480 or PGA2_c08490 or PGA2_c08500 or PGA2_c08510 or PGA2_c18210 or PGA2_c18220 or PGA2_c18230 or PGA2_c18240 | -
N,N-dimethylglycine:electron-transfer flavoprotein oxidoreductase (demethylating) | H2O + Electron-transferring flavoprotein + N,N-dimethylglycine zwitterion <-> a reduced electron-transfer flavoprotein + sarcosine + formaldehyde | intracellular | 1.5.8.4 | PGA2_239p1580 or PGA2_c13940 or PGA2_c26230 or PGA2_c31400 | -
sarcosine:electron-transfer flavoprotein oxidoreductase (demethylating) | H2O + Electron-transferring flavoprotein + sarcosine <-> a reduced electron-transfer flavoprotein + glycine + formaldehyde | intracellular | 1.5.8.3 | PGA2_239p1670 or PGA2_239p1680 or PGA2_239p1690 or PGA2_239p1700 or PGA2_c08480 or PGA2_c08490 or PGA2_c08500 or PGA2_c08510 or PGA2_c18210 or PGA2_c18220 or PGA2_c18230 or PGA2_c18240 | -
5,10-Methylenetetrahydrofolate:glycine hydroxymethyltransferase | (6R)-5,10-methylenetetrahydrofolate + H2O + glycine <-> L-serine + (6S)-5,6,7,8-tetrahydrofolate | intracellular | 2.1.2.1 | PGA2_c11870 or PGA2_c22590 or PGA2_95p380 | -
L-Serine:pyruvate aminotransferase | pyruvate + L-serine <-> L-alanine zwitterion + 3-hydroxypyruvate | intracellular | 2.6.1.51 | PGA2_c21960 | -
O-phospho-L-serine phosphohydrolase | H2O + O-phospho-L-serine <-> L-serine + phosphate | intracellular | 3.1.3.2, 3.1.3.26, 3.1.3.3, 3.1.3.8 | PGA2_c34350 | -
L-serine ammonia-lyase | NH4(+) + pyruvate <-> L-serine | intracellular | 4.2.1.13, 4.3.1.15, 4.3.1.17, 4.3.1.19 | PGA2_c21730 or PGA2_c04140 or PGA2_c33110 or PGA2_c34470 | -
CDP-diacylglycerol:L-serine 3-phosphatidyltransferase | H(+) + CMP + 3-sn-phosphatidyl-L-serine <-> a CDP-diacylglycerol + L-serine | intracellular | 2.7.8.8 | PGA2_c27530 | -
L-serine hydro-lyase [adding 1-C-(indol-3-yl)glycerol 3-phosphate; L-tryptophan and glyceraldehyde-3-phosphate-forming] | H2O + D-glyceraldehyde 3-phosphate + L-tryptophan zwitterion <-> L-serine + (1S,2R)-1-C-(indol-3-yl)glycerol 3-phosphate(2-) | intracellular | 4.2.1.20 | PGA2_c04420 or PGA2_c04480 | -
L-threonine acetaldehyde-lyase (glycine-forming) | glycine + acetaldehyde <-> L-threonine zwitterion | intracellular | 4.1.2.48, 4.1.2.5 | PGA2_c23010 or PGA2_c23480 | -
L-threonine ammonia-lyase (2-oxobutanoate-forming) | NH4(+) + 2-oxobutanoate <-> L-threonine zwitterion | intracellular | 4.3.1.19 | PGA2_c04140 or PGA2_c33110 or PGA2_c34470 | -
O-phospho-L-homoserine phosphate-lyase (adding water;L-threonine-forming) | O-phosphonato-L-homoserine(2-) + H2O <-> L-threonine zwitterion + phosphate | intracellular | 4.2.3.1, 4.2.99.2 | PGA2_c05870 | -
Acetyl-CoA:glycine C-acetyltransferase | H(+) + CoA + L-2-amino-3-oxobutanoate <-> acetyl-CoA(4-) + glycine | intracellular | 2.3.1.29, 2.3.1.37 | PGA2_c32540 | -
succinyl-CoA:glycine C-succinyltransferase (decarboxylating) | H(+) + glycine + succinyl-CoA(5-) <-> CoA + CO(2) + 5-aminolevulinate | intracellular | 2.3.1.37 | PGA2_c19240 | -
Glycine:2-oxoglutarate aminotransferase | 2-oxoglutarate + glycine <-> glyoxylate + L-glutamate | intracellular | 2.6.1.4, 2.6.1.44 | PGA2_c21960 | -
3-Phosphoserine:2-oxoglutarate aminotransferase | 2-oxoglutarate + O-phospho-L-serine <-> 3-phospho-hydroxypyruvate + L-glutamate | intracellular | 2.6.1.52 | PGA2_c34340 | -
L-2,4-diaminobutyrate:2-oxoglutarate 4-aminotransferase | 2-oxoglutarate + L-2,4-diazaniumylbutyrate <-> L-aspartate 4-semialdehyde + L-glutamate | intracellular | 2.6.1.-, 2.6.1.76 | PGA2_c07590 | -
Glycine:ferricytochrome-c oxidoreductase (deaminating) | H2O + 2 ferricytochrome c + glycine <-> 2 H(+) + NH4(+) + 2 ferrocytochrome c + glyoxylate | intracellular | 1.4.2.1 | PGA2_c21960 | -
glycine:oxygen oxidoreductase (deaminating) | H2O + glycine + dioxygen <-> NH4(+) + hydrogen peroxide + glyoxylate | intracellular | 1.4.3.19, 1.4.3.3 | PGA2_c21960 | -
D-serine ammonia-lyase | NH4(+) + pyruvate <-> D-serine zwitterion | intracellular | 4.3.1.18 | PGA2_c23460 | -
Creatine amidinohydrolase | H2O + creatine zwitterion <-> urea + sarcosine | intracellular | 3.5.3.3 | PGA2_c27540 | -
R08557 | H(+) + NADH(2-) + betaine aldehyde <-> NAD(+) + choline | intracellular | 1.1.1.-, 1.1.1.1, 1.1.99.1 | PGA2_c20580 | -
choline:acceptor 1-oxidoreductase | choline + an oxidized electron acceptor <-> AH2 + betaine aldehyde | intracellular | 1.1.99.1 | PGA2_c20580 | -
R08558 | H(+) + betaine aldehyde + NADPH <-> NADP(+) + choline | intracellular | 1.1.1.-, 1.1.1.1 | PGA2_c20580 | -
R09800 | H2O + ectoine zwitterion <-> N-alpha-Acetyl-L-2,4-diaminobutyrate | intracellular | 4.2.1.108 | PGA2_c07600 | -
Trimethylaminoacetate:L-homosysteine S-methyltransferase | homocysteine zwitterion + betaine <-> N,N-dimethylglycine zwitterion + L-methionine zwitterion | intracellular | 2.1.1.5 | PGA2_c13310 or PGA2_c15880 or PGA2_c25450 | -

Genes: PGA2_239p1230, PGA2_c02360, PGA2_c03910, PGA2_c19310, PGA2_c20580, PGA2_c21960, PGA2_c11870, PGA2_c22590, PGA2_c34330, PGA2_239p1580, PGA2_c13940, PGA2_c26230, PGA2_c31400, PGA2_c23010, PGA2_c23480, PGA2_c21460, PGA2_c34340, PGA2_239p1670, PGA2_239p1680, PGA2_239p1690, PGA2_239p1700, PGA2_c08480, PGA2_c08490, PGA2_c08500, PGA2_c08510, PGA2_c18210, PGA2_c18220, PGA2_c18230, PGA2_c18240, PGA2_c34350, PGA2_95p380, PGA2_c04140, PGA2_c33110, PGA2_c34470, PGA2_c05870, PGA2_c32530, PGA2_c32540, PGA2_c01210, PGA2_c21730, PGA2_95p400, PGA2_c05130, PGA2_c19240, PGA2_c08390, PGA2_c23460, PGA2_c01320, PGA2_c24600, PGA2_95p350, PGA2_c03140, PGA2_c17190, PGA2_c27540, PGA2_c27530, PGA2_c04420, PGA2_c04480, PGA2_c07600, PGA2_c07590, PGA2_c13310, PGA2_c15880, PGA2_c25450